Marino_base (Unsaif/metabolic_modelling_advancements): genome-scale metabolic model of an organism or community that the file does not name
File Marino_base.xml.gz in the GitHub repository Unsaif/metabolic_modelling_advancements.

The model has 1647 reactions, 1163 metabolites and 958 genes. Metabolites by compartment: cytosol 844, periplasm 194, extracellular space 125.
The model file names no subsystems; reactions are grouped by the subsystem or pathway that their identifiers have in BiGG, VMH, KEGG or MetaCyc, so a group may be only a fragment of its pathway.

Subsystems (reactions, genes):
- Glycerophospholipid metabolism: 164, 24
- Transport, Inner Membrane: 133, 81
- Cofactor and Prosthetic Group Biosynthesis: 130, 132
- Exchange and demand reactions: 128, 0
- Cell Envelope Biosynthesis: 119, 45
- Nucleotide Salvage Pathway: 82, 61
- Alternate Carbon Metabolism: 70, 71
- Transport: 64, 86
- Transport, Outer Membrane Porin: 63, 6
- Membrane Lipid Metabolism: 54, 41
- Arginine and proline metabolism: 38, 38
- Inorganic Ion Transport and Metabolism: 32, 35
- Murein Recycling: 26, 18
- PHAs Metabolism: 24, 2
- Aromatic Compounds Degradation, Toluene Pathway: 24, 10
- Oxidative Phosphorylation: 22, 45
- Valine, leucine, and isoleucine metabolism: 21, 20
- Reactions with no subsystem: 21, 18
- Transport, Outer Membrane: 20, 7
- Transport, extracellular: 20, 24
- Purine and Pyrimidine Biosynthesis: 20, 21
- Glycolysis / Gluconeogenesis: 20, 27
- Tyrosine, Tryptophan, and Phenylalanine Metabolism: 19, 26
- Lipopolysaccharide Biosynthesis / Recycling: 19, 17
- Lysine metabolism: 16, 7
- Citric Acid Cycle: 13, 19
- Pyruvate metabolism: 12, 19
- Cysteine Metabolism: 12, 13
- Methionine Metabolism: 12, 16
- Murein Biosynthesis: 12, 9
- Threonine and Lysine Metabolism: 11, 16
- Folate Metabolism: 11, 8
- Pentose phosphate pathway: 11, 10
- Histidine metabolism: 10, 12
- Alanine and Aspartate Metabolism: 9, 14
- Aromatic Compounds Degradation, B Ketoadipate pathway: 7, 2
- Amino acids and related molecules: 7, 3
- Glycine and Serine Metabolism: 7, 9
- Valine, leucine and isoleucine degradation: 7, 8
- Vitamins and Cofactor Biosynthesis: 6, 4
- Anaplerotic Reactions: 6, 6
- 4 hydroxyphenylacetate catabolism: 5, 2
- Lipids: 5, 2
- Nitrogen metabolism: 5, 4
- Carbohydrates and related molecules: 5, 3
- Amino Acid Metabolism: 4, 3
- Methylglyoxal Metabolism: 4, 7
- Pyrimidine metabolism: 4, 2
- Central Metabolism: 4, 5
- Glutamate metabolism: 4, 8
- NAD Metabolism: 4, 2
- Fatty Acid Degradation: 3, 6
- TCA cycle: 3, 6
- Redox Metabolism: 3, 3
- Other Amino Acid Metabolism: 3, 6
- Aromatic Compound degradation: 3, 0
- Nucleotides: 3, 3
- Folate biosynthesis: 3, 2
- Fatty acid activation: 3, 5
- Energy Metabolism: 3, 2
- Glyoxylate Metabolism: 3, 3
- Glycine, serine, alanine, and threonine metabolism: 3, 4
- Propanoate metabolism: 2, 4
- Sulfur metabolism: 2, 1
- Glycine, serine and threonine metabolism: 2, 2
- Butanoate metabolism: 2, 2
- Purine metabolism: 2, 0
- Fatty Acid Metabolism: 2, 2
- Riboflavin metabolism: 2, 4
- Phosphate and sulfur: 2, 1
- Membrane bioenergetics: 2, 1
- Galactose metabolism: 2, 0
- Glutathione metabolism: 2, 5
- Tyrosine metabolism: 2, 4
- Sugar Metabolism: 2, 0
- Biomass and maintenance functions: 2, 3
- Gluconeogenesis: 2, 2
- Respiration: 2, 2
- Benzoate degradation: 1, 4
- Aminosugars metabolism: 1, 0
- Nucleotides and nucleic acids: 1, 0
- Transport of unknown mechanism: 1, 0
- Coenzymes and prosthetic groups: 1, 0
- IMP Biosynthesis: 1, 2
- Glycerolipid metabolism: 1, 2
- Alternate Carbon and Nitrogen source, Amines and Polyamines Metabolism: 1, 1
- Other function: 1, 1
- Putative Transporters: 1, 0
- Phenylacetyl-CoA pathway: 1, 4
- Methane metabolism: 1, 2
- Wood Ljungadhl Pathway: 1, 2
- Membrane Metabolism: 1, 0
- Glyoxylate and dicarboxylate metabolism: 1, 4
- Terpenoid backbone biosynthesis: 1, 2
- Channel-type facilitator: 1, 6
- Starch and sucrose metabolism: 1, 1
- Polyprenyl Metabolism: 1, 1
- Inositol phosphate metabolism: 1, 0
- 1 2 Propanediol Catabolism: 1, 1
- Inositol Metabolism: 1, 1
- Other: 1, 0
- Photorespiration/Glyoxylate Degredation: 1, 1
- Phenylalanine metabolism: 1, 5
- Glycogen and sucrose metabolism: 1, 1
- Oxidoreduction of electron transfer metabolites: 1, 1
- SUCC transport: 1, 1
- Sulfur Cysteine and methionine metabolism: 1, 0
- Lipopolysaccharide biosynthesis: 1, 0
- Cofactor and Prosthetic Group Metabolism: 1, 4
- Thiamine metabolism: 1, 1
- Tryptophan metabolism: 1, 3
- Aminosugar metabolism: 1, 1
- UREA CYCLE: 1, 7
- Transport, ABC system: 1, 5

Biomass reaction Biomass reaction: 0.000215957 10-Formyltetrahydrofolate + 0.497466 L-Alanine + 0.000215957 S-Adenosyl-L-methionine + 0.286451 L-Arginine + 0.233442 L-Asparagine + 0.233442 L-Aspartate + 52.4155 ATP + 0.00504062 Calcium + 0.00504062 Chloride + 0.000557809 Coenzyme A + 9.68419e-05 Co2+ + 0.129292 CTP + 0.000686609 Cu2+ + 0.0886878 L-Cysteine + 0.0253397 DATP + 0.0261638 DCTP + 0.0261638 DGTP + 0.0253397 DTTP + 0.000215957 Flavin adenine dinucleotide oxidized + 0.00650293 Fe2+ + 0.00756142 Fe3+ + 0.254849 L-Glutamine + 0.254849 L-Glutamate + 0.59329 Glycine + 0.208303 GTP + 47.0666 H2O + 0.0917461 L-Histidine + 0.281354 L-Isoleucine + 0.189029 Potassium + 0.436303 L-Leucine + 0.332324 L-Lysine + 0.148832 L-Methionine + 0.00840103 Magnesium + 0.000215957 5,10-Methylenetetrahydrofolate + 0.000669178 Mn2+ + 9.68419e-05 Menaquinol 8 + 0.00177318 Nicotinamide adenine dinucleotide + 0.000432883 Nicotinamide adenine dinucleotide phosphate + 0.179414 L-Phenylalanine + 0.214074 L-Proline + 0.000215957 Pyridoxal 5'-phosphate + 0.000215957 Riboflavin + 0.208977 L-Serine + 0.004201 Sulfate + 0.000215957 5,6,7,8-Tetrahydrofolate + 0.000215957 Thiamine diphosphate + 0.245675 L-Threonine + 0.0550478 L-Tryptophan + 0.133541 L-Tyrosine + 0.0968419 Undecaprenyl-diphospho-N-acetylmuramoyl-(N-acetylglucosamine)-L-ala-D-glu-meso-2,6-diaminopimeloyl-D-ala-D-ala + 0.139553 UTP + 0.409798 L-Valine + 0.000330231 Zinc => 52.2462 ADP + 52.2462 H+ + 52.242 Phosphate + 0.749462 Diphosphate